Sulfur cycle - Nocardioides sp. JS614
KEGG pathway nca01320
Organism: Nocardioides sp. JS614 (Prokaryotes > Bacteria > Actinomycetota > Nocardioides)
Derived from the reference map by orthology, which does not show that the pathway is active here.
Class: Pathway map

Sulfur is one of the six most common chemical elements CHNOPS that constitute living organisms. This map shows a biogeochemical cycle of sulfur compounds and how different microorganisms are responsible for chemical transformations under different environments including atmospheric, hydrospheric and lithospheric environments. Details of chemical reactions and responsible enzymes are shown in map00920 for Sulfur metabolism. Here chemical transformations are represented by KEGG modules, including sulfur reduction from elemental sulfur to hydrogen sulfide by sulfur-reducing bacteria and archaea, sulfide oxidation from hydrogen sulfide to elemental sulfur by sulfur-oxidizing phototrophs, sulfur oxidataion from thiosulfate to sulfate by sulfur-oxidizing chemotrophs, dissimilatory sulfate reduction by sulfate-reducing bacteria and archaea, and assimilatory sulfate reduction by both prokaryotes and eukaryotes excluding animals.

## Assimilatory sulfate reduction, sulfate => H2S (module M00176, partly present)
(1) Sulfate => Adenylyl sulfate. ATP + Sulfate <=> Diphosphate + Adenylyl sulfate (R00529, EC 2.7.7.4). Catalysed by sulfate adenylyltransferase subunit 1: Noca_4208; sulfate adenylyltransferase subunit 2: Noca_4207.
(2) Adenylyl sulfate => 3'-Phosphoadenylyl sulfate. Reaction R00509. No gene is listed for this step.
(3) 3'-Phosphoadenylyl sulfate => Sulfite. Thioredoxin + 3'-Phosphoadenylyl sulfate <=> Thioredoxin disulfide + Sulfite + Adenosine 3',5'-bisphosphate (R02021, EC 1.8.4.8). Catalysed by phosphoadenosine phosphosulfate reductase: Noca_2349, Noca_3794, Noca_4821, Noca_4834.
(4) Sulfite => Hydrogen sulfide. Hydrogen sulfide + 6 Oxidized ferredoxin + 3 H2O <=> Sulfite + 6 Reduced ferredoxin + 6 H+ (R00859, EC 1.8.7.1). Catalysed by sulfite reductase (ferredoxin): Noca_2351, Noca_3793.

## Further reactions
  Hydrogen sulfide => L-Cysteine. O-Acetyl-L-serine + Hydrogen sulfide <=> L-Cysteine + Acetate (R00897, EC 2.5.1.47). Catalysed by cysteine synthase: Noca_1627, Noca_4307.
  Links Hydrogen sulfide and Sulfur. Hydrogen sulfide + NAD+ <=> Sulfur + NADH + H+ (R10419, EC 1.8.1.18). Catalysed by CoA-dependent NAD(P)H sulfur oxidoreductase: Noca_4815, Noca_4840.
  Links Hydrogen sulfide and Sulfur. Hydrogen sulfide + NADP+ <=> Sulfur + NADPH + H+ (R10438, EC 1.8.1.18). Catalysed by CoA-dependent NAD(P)H sulfur oxidoreductase: Noca_4815, Noca_4840.

## Modules complete in this genome
  Cysteine biosynthesis, serine => cysteine (M00021)
  Sulfur reduction, sulfur => sulfide (M00986)
